Path2Models BMID000000140245: Atrazine degradation
Organism: Mycobacterium rhodesiae (strain NBB3)
2 reactions and 7 genes.
The model assigns no subsystems; reactions are grouped by the KEGG pathway of their KEGG reaction, so a group may be only a fragment of its pathway. Arrows are two-way because the pipeline did not curate directions.

- 2 H(+) + urea + H2O <-> CO(2) + 2 NH4(+) in the intracellular. Urea amidohydrolase (EC 3.5.1.5), encoded by MycrhN_4833 or MycrhN_4834 or MycrhN_4835 or MetaCyc_GI37_4826_MONOMER or MetaCyc_GI37_4827_MONOMER or MetaCyc_GI37_4828_MONOMER.
- 3 H(+) + urea-1-carboxylate + H2O <-> 2 CO(2) + 2 NH4(+) in the intracellular. urea-1-carboxylate amidohydrolase (EC 3.5.1.54), encoded by MetaCyc_GI37_1455_MONOMER.